374_genome (pavan-kumar-s/community_modelling): alkane oxidation
Organism: an organism or community that the file does not name
25 reactions and 1 gene.

1. 2,5-dioxopentanoate:NADP+ 5-oxidoreductase, EC 1.2.1.3, 1.1.1.70
   H2O + NADP + 2,5-Dioxopentanoate <-> 2 H+ + 2-Oxoglutarate + NADPH  (cytosol)
   Genes: NODE_2_489665_488328

2. Acetaldehyde:NAD+ oxidoreductase, EC 1.2.1.3, 1.1.1.70
   H2O + NAD + Acetaldehyde -> 2 H+ + NADH + Acetate  (cytosol)
   Genes: NODE_2_489665_488328

3. 3-aminopropanal:NAD+ oxidoreductase, EC 1.2.1.3, 1.1.1.70
   2 H+ + NADH + beta-Alanine <-> H2O + NAD + 3-Aminopropanal  (cytosol)
   Genes: NODE_2_489665_488328

4. D-Glyceraldehyde:NAD+ oxidoreductase, EC 1.2.1.3, 1.1.1.70
   H2O + NAD + D-Glyceraldehyde -> 2 H+ + NADH + Glycerate  (cytosol)
   Genes: NODE_2_489665_488328

5. 4-Aminobutyraldehyde:NAD+ oxidoreductase, EC 1.2.1.3, 1.1.1.70
   H2O + NADP + 4-Aminobutanal -> 2 H+ + NADPH + GABA  (cytosol)
   Genes: NODE_2_489665_488328

6. 4-aminobutanal:NAD+ 1-oxidoreductase, EC 1.2.1.3, 1.1.1.70
   H2O + NAD + 4-Aminobutanal -> 2 H+ + NADH + GABA  (cytosol)
   Genes: NODE_2_489665_488328

7. Indole-3-acetaldehyde:NAD+ oxidoreductase, EC 1.2.1.3, 1.1.1.70
   H2O + NAD + Indoleacetaldehyde <-> 2 H+ + NADH + Indoleacetate  (cytosol)
   Genes: NODE_2_489665_488328

8. 2-Propyn-1-al:NAD+ oxidoreductase, EC 1.2.1.3, 1.1.1.70
   H2O + NAD + 2-Propyn-1-al <-> 2 H+ + NADH + Propynoate  (cytosol)
   Genes: NODE_2_489665_488328

9. D-Glucuronolactone:NAD+ oxidoreductase, EC 1.2.1.3, 1.1.1.70
   2 H2O + NAD + Glucurone -> 3 H+ + NADH + D-Glucarate  (cytosol)
   Genes: NODE_2_489665_488328

10. 4-Trimethylammoniobutanal:NAD+ 1-oxidoreductase, EC 1.2.1.3, 1.1.1.70
   H2O + NAD + 4-Trimethylammoniobutanal <-> 2 H+ + NADH + gamma-butyrobetaine  (cytosol)
   Genes: NODE_2_489665_488328

11. 3,4-Dihydroxyphenylacetaldehyde:NAD+ oxidoreductase, EC 1.2.1.3, 1.1.1.70
   H2O + NAD + Protocatechuatealdehyde <-> 2 H+ + NADH + Homoprotocatechuate  (cytosol)
   Genes: NODE_2_489665_488328

12. (S)-Methylmalonate semialdehyde:NAD+ oxidoreductase, EC 1.2.1.3, 1.1.1.70
   H2O + NAD + 3-Oxo-2-methylpropanoate <-> 2 H+ + NADH + Methylmalonate  (cytosol)
   Genes: NODE_2_489665_488328

13. Imidazole acetaldehyde:NAD+ oxidoreductase, EC 1.2.1.3, 1.1.1.70
   H2O + NAD + Imidazole acetaldehyde <-> 2 H+ + NADH + 4-Imidazoleacetate  (cytosol)
   Genes: NODE_2_489665_488328

14. 3alpha,7alpha-Dihydroxy-5beta-cholestan-26-al:NAD+ oxidoreductase, EC 1.2.1.3, 1.1.1.70
   H2O + NAD + 3alpha,7alpha-Dihydroxy-5beta-cholestan-26-al <-> 2 H+ + NADH + 3alpha,7alpha-Dihydroxy-5beta-cholestanate  (cytosol)
   Genes: NODE_2_489665_488328

15. 3,4-Dihydroxymandelaldehyde:NAD+ oxidoreductase, EC 1.2.1.3, 1.1.1.70
   H2O + NAD + 3,4-Dihydroxymandelaldehyde <-> 2 H+ + NADH + Dihydroxymandelic acid  (cytosol)
   Genes: NODE_2_489665_488328

16. 3-Methoxy-4-hydroxyphenylglycolaldehyde:NAD+ oxidoreductase, EC 1.2.1.3, 1.1.1.70
   H2O + NAD + 3-Methoxy-4-hydroxyphenylglycolaldehyde <-> 2 H+ + NADH + Vanillylmandelic acid  (cytosol)
   Genes: NODE_2_489665_488328

17. 5-Hydroxyindoleacetaldehyde:NAD+ oxidoreductase, EC 1.2.1.3, 1.1.1.70
   H2O + NAD + 5-Hydroxyindoleacetaldehyde <-> 2 H+ + NADH + 5-Hydroxyindoleacetate  (cytosol)
   Genes: NODE_2_489665_488328

18. N4-Acetylaminobutanal:NAD+ oxidoreductase, EC 1.2.1.3, 1.1.1.70
   H2O + NAD + N4-Acetylaminobutanal <-> 2 H+ + NADH + 4-Acetamidobutanoate  (cytosol)
   Genes: NODE_2_489665_488328

19. Chloroacetaldehyde:NAD+ oxidoreductase, EC 1.2.1.3, 1.1.1.70
   H2O + NAD + 2-Chloroethanal <-> 2 H+ + NADH + Chloroacetic acid  (cytosol)
   Genes: NODE_2_489665_488328

20. Aldehyde:NAD+ oxidoreductase, EC 1.2.1.3, 1.1.1.70
   H2O + NAD + Perillaldehyde <-> 2 H+ + NADH + Perillic acid  (cytosol)
   Genes: NODE_2_489665_488328

21. 1-octanal dehydrogenase (NAD+), EC 1.2.1.3, 1.1.1.70
   H2O + NAD + octanal <-> 2 H+ + NADH + octanoate  (cytosol)
   Genes: NODE_2_489665_488328

22. fatty aldehyde dehydrogenase, EC 1.2.1.3, 1.1.1.70
   H2O + NAD + 1-Octanal <-> 2 H+ + NADH + octanoate  (cytosol)
   Genes: NODE_2_489665_488328

23. aldehyde dehydrogenase, putative / antiquitin, putative, EC 1.2.1.3, 1.1.1.70
   H2O + NADP + Acetaldehyde -> 2 H+ + NADPH + Acetate  (cytosol)
   Genes: NODE_2_489665_488328

24. 3-Butyn-1-al:NAD+ oxidoreductase, EC 1.2.1.3, 1.1.1.70
   H2O + NAD + 3-Butyn-1-al <-> 2 H+ + NADH + 3-Butynoate  (cytosol)
   Genes: NODE_2_489665_488328

25. ALDEHYDE DEHYDROGENASE, EC 1.2.1.3, 1.1.1.70
   H2O + NAD + 2-Oxopropanal -> 2 H+ + NADH + Pyruvate  (cytosol)
   Genes: NODE_2_489665_488328